Generic genome-scale metabolic model of Homo sapiens (QuantitativeBiology/ai-hackathon-humangem): Valine, leucine, and isoleucine metabolism
Organism: Homo sapiens
52 reactions and 57 genes.

- H+ + methylmalonyl-CoA → CO2 + propanoyl-CoA in the cytosol. methylmalonyl-CoA decarboxylase (EC 4.1.1.9), encoded by MLYCD. PMID 12123667, 12955715.
- H+ + methylmalonyl-CoA → CO2 + propanoyl-CoA in the peroxisome. methylmalonyl-CoA decarboxylase, peroxisomal (EC 4.1.1.9), encoded by MLYCD. PMID 12123667, 12955715.
- AKG + valine → 3-methyl-2-oxobutyrate + glutamate in the cytosol. L-Valine:2-oxoglutarate aminotransferase (EC 2.6.1.42), encoded by BCAT1.
- 3-methyl-2-oxobutyrate + H+ + NADH ⇌ NAD+ + 2-Hydroxy-Isovalerate in the cytosol. Formation of 2-Hydroxy-Isovalerate (EC 1.1.1.27), encoded by LDHA or LDHB or LDHC or LDHAL6A. PMID 26014429, 26059096. https://www.springer.com/gp/book/9789400957800
- H2O + methacrylyl-CoA → 3-hydroxyisobutyryl-CoA in the mitochondria. (S)-3-Hydroxyisobutyryl-CoA hydro-lyase (EC 4.2.1.17), encoded by ECHS1. PMID 10671535, 12467702.
- 3-hydroxyisobutyryl-CoA + H2O → 3-hydroxyisobutyrate + CoA + H+ in the mitochondria. 3-Hydroxy-2-methylpropanoyl-CoA hydrolase (EC 3.1.2.4), encoded by HIBCH. PMID 11580916, 8188708, 8824301.
- 3-hydroxyisobutyrate + NAD+ → 2-methyl-3-oxopropanoate + H+ + NADH in the mitochondria. 3-Hydroxy-2-methylpropanoate:NAD+ oxidoreductase (EC 1.1.1.31, 1.1.1.35), encoded by HSD17B10 or HIBADH. PMID 10329704, 10989433, 16466957, 16794601, 6773478, 8313870, 8687463.
- 2-methyl-3-oxopropanoate + H2O + NAD+ → 2 H+ + methylmalonate + NADH in the mitochondria. (S)-Methylmalonate semialdehyde:NAD+ oxidoreductase (EC 1.2.1.3, 1.2.3.1), encoded by ALDH3A2 or ALDH2 or ALDH1B1 or AOX1 or ALDH9A1 or ALDH7A1. PMID 10947204, 10989432, 1527093, 16683190, 8120000, 8155713, 8634152, 9787093.
- H2O + methylmalonyl-CoA ⇌ CoA + H+ + methylmalonate in the mitochondria. (S)-methylmalonyl-CoA hydrolase (EC 3.1.2.17), no gene assigned. PMID 3071714, 6885824.
- CoA + H+ + methylmalonate → (R)-methylmalonyl-CoA + H2O in the mitochondria. (S)-Methylmalonyl-CoA hydrolase (EC 3.1.2.17, 1.2.1.18), encoded by ALDH6A1. PMID 3071714, 6885824.
- (R)-methylmalonyl-CoA → succinyl-CoA in the mitochondria. (R)-Methylmalonyl-CoA CoA-carbonylmutase (EC 5.4.99.2), encoded by MMUT. PMID 2453061, 6124211, 9285782.
- 2-methyl-3-oxopropanoate + CoA + NAD+ → (R)-methylmalonyl-CoA + H+ + NADH in the mitochondria. aldehyde dehydrogenase (2-methyl-3-oxopropanoate) (EC 1.2.1.18), encoded by ALDH6A1. PMID 10989432, 2768248.
- 2-methyl-3-oxopropanoate + glutamate ⇌ AKG + D-3-amino-isobutanoate in the mitochondria. (S)-3-amino-2-methylpropionate transaminase (2-methyl-3-oxopropanoate) (EC 2.6.1.22, 2.6.1.40), encoded by AGXT2 or ABAT. PMID 5773299.
- AKG + valine → 3-methyl-2-oxobutyrate + glutamate in the mitochondria. L-Valine:2-oxoglutarate aminotransferase (EC 2.6.1.42), encoded by BCAT2. PMID 12234469, 12504794, 8938168, 9681479, 974100.
- 3-methyl-2-oxobutyrate + H+ + thiamin-PP → CO2 + 2-(2-methyl-1-hydroxypropyl)thiamine diphosphate in the mitochondria. branched chain keto acid dehydrogenase E1 (3-methyl-2-oxobutyrate) (EC 1.2.4.4), encoded by BCKDHA and BCKDHB. PMID 29752936.
- lipoamide + 2-(2-methyl-1-hydroxypropyl)thiamine diphosphate → S-(2-methylpropanoyl)-dihydrolipoamide + thiamin-PP in the mitochondria. lipoamide to S-(2-methylpropanoyl)... conversion (EC 1.2.4.4), encoded by BCKDHB and DBT and BCKDHA. PMID 11839747, 12387880, 15576032.
- CoA + S-(2-methylpropanoyl)-dihydrolipoamide ⇌ dihydrolipoamide + isobutyryl-CoA in the mitochondria. dihydrolipoamide branched chain transacylase E2 (EC 2.3.1.168), encoded by DBT. PMID 9665099, 2699399, 9665099, 2699399.
- 2-oxo-3-methylvalerate + H+ + thiamin-PP → CO2 + 2-(2-methyl-1-hydroxybutyl)thiamine diphosphate in the mitochondria. branched chain keto acid dehydrogenase E1 (2-oxo-3-methylvalerate) (EC 1.2.4.4), encoded by BCKDHA and BCKDHB. PMID 29752936.
- lipoamide + 2-(2-methyl-1-hydroxybutyl)thiamine diphosphate → S-(2-methylbutanoyl)-dihydrolipoamide + thiamin-PP in the mitochondria. lipoamide to S-(2-methylbutanoyl)... conversion (EC 1.2.4.4), encoded by BCKDHB and DBT and BCKDHA. PMID 11839747, 12387880, 15576032.
- CoA + S-(2-methylbutanoyl)-dihydrolipoamide → 2-methylbutyryl-CoA + dihydrolipoamide in the mitochondria. dihydrolipoamide branched chain transacylase E2 (EC 2.3.1.168), encoded by DBT. PMID 1943690.
- 4-methyl-2-oxopentanoate + H+ + thiamin-PP → CO2 + 2-(3-methyl-1-hydroxybutyl)thiamine diphosphate in the mitochondria. branched chain keto acid dehydrogenase E1 (4-methyl-2-oxopentanoate) (EC 1.2.4.4), encoded by BCKDHA and BCKDHB. PMID 29752936.
- lipoamide + 2-(3-methyl-1-hydroxybutyl)thiamine diphosphate → S-(3-methylbutanoyl)-dihydrolipoamide + thiamin-PP in the mitochondria. lipoamide to S-(3-methylbutanoyl)... conversion (EC 1.2.4.4), encoded by BCKDHB and DBT and BCKDHA. PMID 11839747, 12387880, 15576032.
- CoA + S-(3-methylbutanoyl)-dihydrolipoamide → dihydrolipoamide + isovaleryl-CoA in the mitochondria. dihydrolipoamide branched chain transacylase E2 (EC 2.3.1.168), encoded by DBT. PMID 1943690.
- 2-methyl-3-oxopropanoate + glutamate ⇌ AKG + L-3-amino-isobutanoate in the mitochondria. L-3-amino-isobutanoate:2-oxoglutarate aminotransferase (EC 2.6.1.22), encoded by ABAT.
- AKG + leucine → 4-methyl-2-oxopentanoate + glutamate in the mitochondria. L-Leucine:2-oxoglutarate aminotransferase (EC 2.6.1.42, 2.6.1.6), encoded by BCAT2. PMID 12234469, 12504794, 8938168, 9681479, 974100.
- AKG + isoleucine → 2-oxo-3-methylvalerate + glutamate in the mitochondria. L-Leucine:2-oxoglutarate aminotransferase (EC 2.6.1.42), encoded by BCAT2. PMID 12234469, 12504794, 8938168, 9681479, 974100.
- 2-methyl-3-oxopropanoate + CoA + NAD+ → CO2 + NADH + propanoyl-CoA in the mitochondria. 2-Methyl-3-oxopropanoate:NAD+ oxidoreductase (CoA-propanoylating) (EC 1.2.1.27), encoded by ALDH6A1. PMID 10989432, 1527093, 2768248, 8120000.
- ATP + HCO3- + propanoyl-CoA → ADP + H+ + methylmalonyl-CoA + Pi in the mitochondria. propanoyl-CoA:carbon-dioxide ligase (ADP-forming) (EC 6.4.1.3), encoded by PCCB and PCCA. PMID 2740237, 6765947.
- methylmalonyl-CoA → (R)-methylmalonyl-CoA in the mitochondria. Methylmalonyl-CoA epimerase (EC 5.1.99.1), encoded by MCEE. PMID 11481338, 2862845, 3071715, 13934211, 11481338.
- H+ + methylmalonyl-CoA → CO2 + propanoyl-CoA in the mitochondria. (S)-methylmalonyl-CoA carboxy-lyase (propanoyl-CoA-forming) (EC 4.1.1.9), encoded by MLYCD.
- AMP + H+ + propanoyl-CoA ⇌ CoA + propinol adenylate in the mitochondria. Propionyladenylate:CoA propionyltransferase (EC 6.2.1.1, 6.2.1.17), encoded by ACSS3 or ACSS2 or ACSS1. PMID 10843999, 1924964, 2009071, 2884217, 7341659.
- AKG + isoleucine → 2-oxo-3-methylvalerate + glutamate in the cytosol. L-Leucine:2-oxoglutarate aminotransferase (EC 2.6.1.42), encoded by BCAT1.
- 2-oxo-3-methylvalerate + H+ + NADH ⇌ NAD+ + 2-Hydroxy-3-Methyl-Valerate in the cytosol. Formation of 2-Hydroxy-3-Methyl-Valerate (EC 1.1.1.27), encoded by LDHA or LDHB or LDHC or LDHAL6A. PMID 26014429, 26059096. https://www.springer.com/gp/book/9789400957800
- 2-methyl-3-oxopropanoate + H2O + O2 → H+ + H2O2 + methylmalonate in the cytosol. (S)-Methylmalonate semialdehyde:oxygen oxidoreductase (EC 1.2.3.1), encoded by AOX1. PMID 11569919, 16143537.
- 2-methyl-3-oxopropanoate + H2O + NAD+ → 2 H+ + methylmalonate + NADH in the cytosol. (S)-Methylmalonate semialdehyde:NAD+ oxidoreductase (EC 1.2.1.3), encoded by ALDH3A2 or ALDH2 or ALDH1B1 or ALDH9A1 or ALDH7A1. PMID 10947204, 10989432, 1527093, 16683190, 8120000, 8155713, 8634152, 9787093.
- AKG + leucine → 4-methyl-2-oxopentanoate + glutamate in the cytosol. L-Leucine:2-oxoglutarate aminotransferase (EC 2.6.1.42, 2.6.1.6), encoded by BCAT1.
- 4-methyl-2-oxopentanoate + O2 → CO2 + 3-hydroxyisovaleric acid in the cytosol. 4-methyl-2-oxopentanoate decarboxylation (EC 1.13.11.-), encoded by ALOXE3 or ALOX12B. PMID 11027593, 11027593, 11027593, 11027593.
- 4-methyl-2-oxopentanoate + H+ + NADH ⇌ alpha-hydroxyisocaproic acid + NAD+ in the cytosol. 4-methyl-2-oxopentanoate reduction (EC 1.1.1.-), encoded by DHRS2 or HTATIP2 or MDH1B or CBR4 or CTBP1 or BDH2 or HSD11B1L or SDR9C7 or SDR16C5 or SDR42E2 or SDR42E1 or WWOX or AKR1C1 or ADH5 or AKR1B10 or HSD17B11 or HSD17B8 or AKR1B15. PMID 6434570, 6688766.
- 2-methylglutaconic acid + CoA + H+ ⇌ 2-methylglutaconyl-CoA + H2O in the mitochondria. methylcrotonoyl-CoA carboxylase (2-methylglutaconic acid) (EC 6.4.1.4), encoded by MCCC1 and MCCC2. PMID 7059658.
- 2-methylglutaconyl-CoA + ADP + H+ + Pi ⇌ ATP + HCO3- + tiglyl-CoA in the mitochondria. methylcrotonoyl-CoA carboxylase (2-methylglutaconyl-CoA) (EC 6.4.1.4), encoded by MCCC1 and MCCC2. PMID 7059658.
- 3-methylcrotonyl-CoA + ATP + HCO3- → 3-methylglutaconyl-CoA + ADP + H+ + Pi in the mitochondria. 3-Methylcrotonoyl-CoA:carbon-dioxide ligase (ADP-forming) (EC 6.4.1.4), encoded by MCCC1 and MCCC2. PMID 11401427.
- 3-methylglutaconyl-CoA + H2O ⇌ HMG-CoA in the mitochondria. AU RNA binding methylglutaconyl-CoA hydratase (3-methylglutaconyl-CoA) (EC 4.2.1.18), encoded by AUH. PMID 3071703.
- 3-methylglutaconyl-CoA + H2O → CoA + H+ + 3-Methyl-Glutaconate in the mitochondria. Formation of 3-Methyl-Glutaconate, no gene assigned. PMID 7603789. ISBN:9789400957800
- H2O + tiglyl-CoA → (S)-3-hydroxy-2-methylbutyryl-CoA in the mitochondria. (2S,3S)-3-Hydroxy-2-methylbutanoyl-CoA hydro-liase (EC 4.2.1.17), encoded by ECHS1. PMID 10671535, 12467702.
- (S)-3-hydroxy-2-methylbutyryl-CoA + NAD+ ⇌ 2-methylacetoacetyl-CoA + H+ + NADH in the mitochondria. (2S,3S)-3-hydroxy-2-methylbutanoyl-CoA:NAD+ oxidoreductase (EC 1.1.1.178, 1.1.1.35), encoded by HSD17B10 or HADH. PMID 10329704, 7639524, 8687463.
- 2-methylacetoacetyl-CoA + CoA → acetyl-CoA + propanoyl-CoA in the mitochondria. acetyl-CoA:propanoyl-CoA 2-C-acetyltransferase (EC 2.3.1.16), encoded by HADHA and HADHB and ACAA2. PMID 10064897, 1121274, 15043762, 2575092, 6378901, 7958339.
- acetyl-CoA + isoleucine → CoA + H+ + Acetyl Isoleucine (Chemspider Id: 9964364) in the mitochondria. Acetylation of Isoleucine, no gene assigned. PMID 24816252.
- acetyl-CoA + leucine → CoA + H+ + N-Acetylleucine in the mitochondria. Acetylation of Leucine, no gene assigned. PMID 24816252.
- (S)-3-hydroxy-2-methylbutyryl-CoA + H2O → CoA + H+ + 2-Methyl-3-Hydroxy-Butyrate in the mitochondria. Formation of 2-Methyl-3-Hydroxy-Butyrate, no gene assigned. PMID 10755375, 1861461, 8487503. ISBN:9789400957800
- H2O + HMG-CoA → CoA + H+ + 3-Hydroxy-3-Methyl-Glutarate in the cytosol. Formation of 3-Hydroxy-3-Methyl-Glutarate, no gene assigned. PMID 11755680, 20470824. https://www.springer.com/gp/book/9789400957800
- H+ + NADPH + 3-Methyl-Glutaconate → NADP+ + 3-Methyl-Glutarate in the cytosol. Formation of 3-Methyl-Glutarate, no gene assigned. PMID 20882351, 21050883. ISBN:9789400957800
- H2O + 3-hydroxyisovaleryl-CoA → CoA + H+ + 3-hydroxyisovaleric acid in the mitochondria. Formation of 3-Hydroxy-Isovalerate, no gene assigned. PMID 4684367, 7116632. ISBN:9783642157196;https://www.springer.com/gp/book/9789400957800

Genes: MLYCD, HADHA, HADHB, ACAA2, PCCB, PCCA, MCEE, MMUT, BCAT2, BCAT1, ECHS1, HIBCH, HSD17B10, HIBADH, ALDH3A2, ALDH2, ALDH1B1, AOX1, ALDH9A1, ALDH7A1, ALDH6A1, MCCC1, MCCC2, AUH, AGXT2, ABAT, ACSS3, ACSS2, ACSS1, HADH, BCKDHB, DBT, BCKDHA, ALOXE3, ALOX12B, DHRS2, HTATIP2, MDH1B, CBR4, CTBP1, BDH2, HSD11B1L, SDR9C7, SDR16C5, SDR42E2, SDR42E1, WWOX, AKR1C1, ADH5, AKR1B10, HSD17B11, HSD17B8, AKR1B15, LDHA, LDHB, LDHC, LDHAL6A